blankName (saracardoso/Metabolic_Models): Leukotriene metabolism (part 1 of 2)
Organism: Homo sapiens
169 reactions and 205 genes.

1. MAR01084, EC 2.3.2.2
   H+ + leukotriene C4 -> 5-L-gamma-glutamyl + LTD4  (extracellular)
   Genes: GGT5 or GGT1 or GGTLC2 or GGT7 or GGT2P or GGTLC1 or GGT6
   Evidence: PMID 6122208 Closed in the default model.

2. MAR01085, EC 3.4.13.19
   H2O + LTD4 -> glycine + leukotriene E4  (extracellular)
   Genes: DPEP1 or DPEP3 or DPEP2
   Evidence: PMID 3563417, 6293969 Closed in the default model.

3. MAR01088, EC 2.3.1.-
   CoA + H+ + N-acetyl-LTE4 <-> acetyl-CoA + leukotriene E4  (cytosol)
   Genes: ZDHHC6 or HHAT or LPCAT2 or NAT14 or SH3GLB1 or ZDHHC8 or PNPLA3 or NAA10 or PORCN or ZDHHC15 or PLA2G15 or ZDHHC2 or YKT6 or NAT9 or NAA40 or LPCAT3 or NAA50 or NAA60 or LPGAT1 or MBOAT7 or PLAAT2 or NAT10 or ZDHHC4 or ESCO1 or MBOAT2 or NAT8 or LIPT1 or LPCAT1 or ZDHHC7 or ZDHHC5 or ZDHHC1 or ZDHHC12 or ZDHHC3 or ZDHHC19 or NAT16 or ZDHHC16 or ESCO2 or MBOAT1 or LCLAT1 or NAA20 or ZDHHC24 or ZDHHC14 or ZDHHC21 or LPCAT4 or ZDHHC13 or ZDHHC22 or MBOAT4 or ZDHHC20 or DGAT2L6 or ZDHHC23 or SATL1 or ZDHHC17 or ZDHHC9 or ZDHHC11 or GLYATL3 or ZDHHC18 or ZDHHC11B or NAA80
   Evidence: PMID 9870464, 9755286, 10833489, 9526099

4. MAR01087
   H+ + leukotriene E4 -> 11-trans-LTE4  (cytosol)

5. MAR01091, EC 2.3.1.-
   CoA + H+ + N-acetyl-LTE4 <-> acetyl-CoA + leukotriene E4  (nucleus)
   Genes: ZDHHC6 or HHAT or LPCAT2 or NAT14 or SH3GLB1 or ZDHHC8 or PNPLA3 or NAA10 or PORCN or ZDHHC15 or PLA2G15 or ZDHHC2 or YKT6 or NAT9 or NAA40 or LPCAT3 or NAA50 or NAA60 or LPGAT1 or MBOAT7 or PLAAT2 or NAT10 or ZDHHC4 or ESCO1 or MBOAT2 or NAT8 or LIPT1 or LPCAT1 or ZDHHC7 or ZDHHC5 or ZDHHC1 or ZDHHC12 or ZDHHC3 or ZDHHC19 or NAT16 or ZDHHC16 or ESCO2 or MBOAT1 or LCLAT1 or NAA20 or ZDHHC24 or ZDHHC14 or ZDHHC21 or LPCAT4 or ZDHHC13 or ZDHHC22 or MBOAT4 or ZDHHC20 or DGAT2L6 or ZDHHC23 or SATL1 or ZDHHC17 or ZDHHC9 or ZDHHC11 or GLYATL3 or ZDHHC18 or ZDHHC11B or NAA80
   Evidence: PMID 9870464, 9755286, 10833489, 9526099

6. MAR01093, EC 1.13.11.31, 1.13.11.34
   5,6-epoxytetraene + H2O + NADP+ <-> H+ + leukotriene A4 + NADPH + O2  (cytosol)
   Genes: ALOX5 or ALOX12
   Evidence: PMID 10224163, 9870464, 11323741

7. MAR01080, EC 3.3.2.6, 3.4.11.6
   H2O + leukotriene A4 -> leukotriene B4  (cytosol)
   Genes: LTA4H or RNPEP
   Evidence: PMID 6490615, 2995393 Closed in the default model.

8. MAR01100, EC 1.1.1.184
   leukotriene B4 + NAD+ -> 12-keto-LTB4 + H+ + NADH  (cytosol)
   Genes: DHRS4 or CBR1 or CBR3
   Evidence: PMID 9862787, 11368003, 9799565

9. MAR01107, EC 1.14.13.30
   12-keto-LTB4 + H+ + NADPH + O2 -> 12-oxo-20-hydroxy-LTB4 + H2O + NADP+  (cytosol)
   Genes: CYP4F11 or CYP4F22 or CYP4F2 or CYP4F8 or CYP4F3
   Evidence: PMID 9799565, 9862787, 11368003

10. MAR01109, EC 1.14.13.30
   12-oxo-20-hydroxy-LTB4 + H+ + NADPH + O2 -> 12-oxo-20-dihydroxy-LTB4 + H2O + NADP+  (cytosol)
   Genes: CYP4F11 or CYP4F22 or CYP4F2 or CYP4F8 or CYP4F3
   Evidence: PMID 9799565, 9862787, 11368003

11. MAR01111, EC 1.14.13.30
   12-oxo-20-dihydroxy-LTB4 + H+ + NADPH + O2 -> 12-oxo-20-trihydroxy-LTB4 + H2O + NADP+  (cytosol)
   Genes: CYP4F11 or CYP4F22 or CYP4F2 or CYP4F8 or CYP4F3
   Evidence: PMID 9799565, 9862787, 11368003

12. MAR01114
   12-oxo-20-carboxy-LTB4 + H+ + H2O <-> 12-oxo-20-trihydroxy-LTB4  (cytosol)
   Evidence: PMID 9799565, 9862787, 11368003

13. MAR01113
   12,20-dioxo-LTB4 + H2O <-> 12-oxo-20-dihydroxy-LTB4  (cytosol)
   Evidence: PMID 9799565, 9862787, 11368003

14. MAR01119, EC 2.5.1.18
   12-keto-LTB4 + GSH <-> 12-oxo-c-LTB3  (cytosol)
   Genes: MGST1 or GSTO2 or GSTP1 or MGST2 or GSTT2 or GSTZ1 or GSTT2B or GSTM1 or GSTM5 or GSTM3 or MGST3 or PTGES or GSTO1 or HPGDS or GSTM4 or GSTA4 or GSTA3 or GSTA5 or GSTK1 or GSTM2 or GSTA1 or GSTA2
   Evidence: PMID 8244977

15. MAR01123, EC 1.1.1.184
   10,11-dihydro-12R-hydroxy-LTC4 + NADP+ <-> 12-oxo-c-LTB3 + H+ + NADPH  (cytosol)
   Genes: DHRS4 or CBR1 or CBR3
   Evidence: PMID 8244977

16. MAR01228, EC 1.3.1.-
   12-keto-LTB4 + H+ + NADH -> 10,11-dihydro-12-oxo-LTB4 + NAD+  (cytosol)
   Genes: PTGR1 or HSD17B12 or TECRL
   Evidence: PMID 9862787, 8244977 Closed in the default model.

17. MAR01231, EC 1.1.1.184
   10,11-dihydro-12-oxo-LTB4 + H+ + NADPH -> 10,11-dihydro-LTB4 + NADP+  (cytosol)
   Genes: DHRS4 or CBR1 or CBR3
   Evidence: PMID 9862787, 8244977 Closed in the default model.

18. MAR01234, EC 1.14.13.30
   10,11-dihydro-LTB4 + H+ + NADPH + O2 -> 20-OH-10,11-dihydro-LTB4 + H2O + NADP+  (cytosol)
   Genes: CYP4F11 or CYP4F22 or CYP4F2 or CYP4F8 or CYP4F3
   Evidence: PMID 9862787, 8244977 Closed in the default model.

19. MAR01236, EC 1.14.13.30
   20-OH-10,11-dihydro-LTB4 + H+ + NADPH + O2 -> 10,11-dihydro-20-dihydroxy-LTB4 + H2O + NADP+  (cytosol)
   Genes: CYP4F11 or CYP4F22 or CYP4F2 or CYP4F8 or CYP4F3
   Evidence: PMID 9862787, 8244977

20. MAR01238, EC 1.14.13.30
   10,11-dihydro-20-dihydroxy-LTB4 + H+ + NADPH + O2 -> 10,11-dihydro-20-trihydroxy-LTB4 + H2O + NADP+  (cytosol)
   Genes: CYP4F11 or CYP4F22 or CYP4F2 or CYP4F8 or CYP4F3
   Evidence: PMID 9862787, 8244977

21. MAR01241
   10,11-dihydro-20-trihydroxy-LTB4 <-> 20-COOH-10,11-dihydro-LTB4 + H+ + H2O  (cytosol)

22. MAR01244, EC 1.1.1.184
   20-COOH-10,11-dihydro-LTB4 + NADP+ -> 20-COOH-LTB4 + H+ + NADPH  (cytosol)
   Genes: DHRS4 or CBR1 or CBR3
   Evidence: PMID 9862787, 8847485 Closed in the default model.

23. MAR01132, EC 1.2.1.3
   20-COOH-LTB4 + 2 H+ + NADH <-> 20-oxo-LTB4 + H2O + NAD+  (cytosol)
   Genes: ALDH3A2 or ALDH2 or ALDH1B1 or ALDH9A1 or ALDH7A1
   Evidence: PMID 9799565, 9862787, 11368003

24. MAR01129, EC 1.1.1.1
   20-OH-LTB4 + NAD+ <-> 20-oxo-LTB4 + H+ + NADH  (cytosol)
   Genes: ADHFE1 or ADH6 or ADH1A or ADH7 or ADH1B or ADH5 or ADH4 or ADH1C
   Evidence: PMID 9862787, 11368003, 9799565

25. MAR01248, EC 6.2.1.3
   20-COOH-LTB4 + ATP + CoA -> 20-CoA-20-oxo-LTB4 + AMP + PPi  (cytosol)
   Genes: ACSL4 or ACSBG1 or ACSL3 or ACSBG2 or SLC27A2 or ACSL1 or ACSL6 or ACSL5 or MEIKIN
   Evidence: PMID 9784915 Closed in the default model.

26. MAR01263, EC 6.2.1.3
   10,11-dihydro-LTB4-CoA + AMP + PPi <-> 10,11-dihydro-LTB4 + ATP + CoA  (cytosol)
   Genes: ACSL4 or ACSBG1 or ACSL3 or ACSBG2 or SLC27A2 or ACSL1 or ACSL6 or ACSL5 or MEIKIN
   Evidence: PMID 9784915

27. MAR01285
   10,11-dihydro-12-epi-LTB4 <-> 10,11-dihydro-LTB4  (cytosol)
   Evidence: PMID 9862787, 8244977

28. MAR01126, EC 1.14.13.30
   H+ + leukotriene B4 + NADPH + O2 -> 20-OH-LTB4 + H2O + NADP+  (cytosol)
   Genes: CYP4F11 or CYP4F22 or CYP4F2 or CYP4F8 or CYP4F3

29. MAR01137, EC 1.14.13.30
   20-OH-LTB4 + H+ + NADPH + O2 -> 20-dihydroxy-LTB4 + H2O + NADP+  (cytosol)
   Genes: CYP4F11 or CYP4F22 or CYP4F2 or CYP4F8 or CYP4F3
   Evidence: PMID 9799565, 9862787, 11368003

30. MAR01139, EC 1.14.13.30
   20-dihydroxy-LTB4 + H+ + NADPH + O2 -> 20-trihydroxy-LTB4 + H2O + NADP+  (cytosol)
   Genes: CYP4F11 or CYP4F22 or CYP4F2 or CYP4F8 or CYP4F3
   Evidence: PMID 9799565, 9862787, 11368003

31. MAR01081, EC 4.4.1.20
   GSH + leukotriene A4 -> leukotriene C4  (cytosol)
   Genes: LTC4S
   Evidence: PMID 8052639, 7937884

32. MAR04796, EC 2.3.2.2
   H2O + leukotriene C4 -> glutamate + LTD4  (cytosol)
   Genes: GGT5 or GGT1 or GGTLC2 or GGT7 or GGT2P or GGT6 or GGTLC3
   Evidence: PMID 1968061 Closed in the default model.

33. MAR01092
   H2O + leukotriene A4 -> 12-epi-LTB4  (cytosol)

34. MAR01096, EC 1.13.11.31, 1.13.11.34
   H+ + leukotriene A4 + NADPH + O2 -> 5,6-epoxytetraene + H2O + NADP+  (nucleus)
   Genes: ALOX5 or ALOX12
   Evidence: PMID 10224163, 9870464, 11323741

35. MAR01098, EC 1.1.1.-
   13,14-dihydro-15-oxo-lipoxin A4 + NADP+ <-> 15-oxo-lipoxin A4 + H+ + NADPH  (cytosol)
   Genes: HSD17B14 or HSD3B7 or DHRS2 or HTATIP2 or RDH10 or MDH1B or RDH12 or CBR4 or CTBP1 or RDH13 or BDH2 or HSD11B1L or SDR9C7 or SDR16C5 or HSD11B2 or SDR42E2 or SDR42E1 or WWOX or AKR1C1 or ADH5 or AKR1B10 or HSD17B11 or AKR1C4 or HSD17B8 or AKR1B15 or RDH14
   Evidence: PMID 10837478

36. MAR01097, EC 1.1.1.141
   15-oxo-lipoxin A4 + H+ + NADH <-> lipoxin A4 + NAD+  (cytosol)
   Genes: HPGD

37. MAR01099, EC 1.1.1.141
   13,14-dihydro-15-oxo-lipoxin A4 + H+ + NADPH <-> 13,14-dihydro-lipoxin A4 + NADP+  (cytosol)
   Genes: HPGD

38. MAR01101, EC 1.1.1.184
   leukotriene B4 + NAD+ -> 12-keto-LTB4 + H+ + NADH  (mitochondria)
   Genes: DHRS4 or CBR1 or CBR3
   Evidence: PMID 9862787, 11368003, 9799565 Closed in the default model.

39. MAR01120, EC 2.5.1.18
   12-keto-LTB4 + GSH <-> 12-oxo-c-LTB3  (mitochondria)
   Genes: MGST1 or GSTO2 or GSTP1 or MGST2 or GSTT2 or GSTZ1 or GSTT2B or GSTM1 or GSTM5 or GSTM3 or MGST3 or PTGES or GSTO1 or HPGDS or GSTM4 or GSTA4 or GSTA3 or GSTA5 or GSTK1 or GSTM2 or GSTA1 or GSTA2
   Evidence: PMID 8244977

40. MAR01124, EC 1.1.1.184
   10,11-dihydro-12R-hydroxy-LTC4 + NADP+ <-> 12-oxo-c-LTB3 + H+ + NADPH  (mitochondria)
   Genes: DHRS4 or CBR1 or CBR3
   Evidence: PMID 8244977

41. MAR01229, EC 1.3.1.-
   12-keto-LTB4 + H+ + NADH -> 10,11-dihydro-12-oxo-LTB4 + NAD+  (mitochondria)
   Genes: PTGR1 or HSD17B12 or TECRL
   Evidence: PMID 9862787, 8244977 Closed in the default model.

42. MAR01232, EC 1.1.1.184
   10,11-dihydro-12-oxo-LTB4 + H+ + NADPH -> 10,11-dihydro-LTB4 + NADP+  (mitochondria)
   Genes: DHRS4 or CBR1 or CBR3
   Evidence: PMID 9862787, 8244977 Closed in the default model.

43. MAR01102, EC 1.1.1.184
   leukotriene B4 + NADP+ -> 12-keto-LTB4 + H+ + NADPH  (mitochondria)
   Genes: DHRS4 or CBR1 or CBR3
   Evidence: PMID 7929234, 1326548

44. MAR01103, EC 1.1.1.184
   leukotriene B4 + NAD+ -> 12-keto-LTB4 + H+ + NADH  (endoplasmic reticulum)
   Genes: DHRS4 or CBR1 or CBR3
   Evidence: PMID 9862787, 11368003, 9799565

45. MAR01108, EC 1.14.13.30
   12-keto-LTB4 + H+ + NADPH + O2 -> 12-oxo-20-hydroxy-LTB4 + H2O + NADP+  (endoplasmic reticulum)
   Genes: CYP4F11 or CYP4F22 or CYP4F2 or CYP4F8 or CYP4F3
   Evidence: PMID 9799565, 9862787, 11368003

46. MAR01110, EC 1.14.13.30
   12-oxo-20-hydroxy-LTB4 + H+ + NADPH + O2 -> 12-oxo-20-dihydroxy-LTB4 + H2O + NADP+  (endoplasmic reticulum)
   Genes: CYP4F11 or CYP4F22 or CYP4F2 or CYP4F8 or CYP4F3
   Evidence: PMID 9799565, 9862787, 11368003

47. MAR01112, EC 1.14.13.30
   12-oxo-20-dihydroxy-LTB4 + H+ + NADPH + O2 -> 12-oxo-20-trihydroxy-LTB4 + H2O + NADP+  (endoplasmic reticulum)
   Genes: CYP4F11 or CYP4F22 or CYP4F2 or CYP4F8 or CYP4F3
   Evidence: PMID 9799565, 9862787, 11368003

48. MAR01115
   12-oxo-20-carboxy-LTB4 + H+ + H2O <-> 12-oxo-20-trihydroxy-LTB4  (endoplasmic reticulum)
   Evidence: PMID 9799565, 9862787, 11368003

49. MAR01121, EC 2.5.1.18
   12-keto-LTB4 + GSH <-> 12-oxo-c-LTB3  (endoplasmic reticulum)
   Genes: MGST1 or GSTO2 or GSTP1 or MGST2 or GSTT2 or GSTZ1 or GSTT2B or GSTM1 or GSTM5 or GSTM3 or MGST3 or PTGES or GSTO1 or HPGDS or GSTM4 or GSTA4 or GSTA3 or GSTA5 or GSTK1 or GSTM2 or GSTA1 or GSTA2
   Evidence: PMID 8244977

50. MAR01105, EC 1.1.1.184
   leukotriene B4 + NADP+ -> 12-keto-LTB4 + H+ + NADPH  (peroxisome)
   Genes: DHRS4 or CBR1 or CBR3
   Evidence: PMID 7929234, 1326548

51. MAR01122, EC 2.5.1.18
   12-keto-LTB4 + GSH <-> 12-oxo-c-LTB3  (peroxisome)
   Genes: MGST1 or GSTO2 or GSTP1 or MGST2 or GSTT2 or GSTZ1 or GSTT2B or GSTM1 or GSTM5 or GSTM3 or MGST3 or PTGES or GSTO1 or HPGDS or GSTM4 or GSTA4 or GSTA3 or GSTA5 or GSTK1 or GSTM2 or GSTA1 or GSTA2
   Evidence: PMID 8244977

52. MAR01125, EC 1.1.1.184
   10,11-dihydro-12R-hydroxy-LTC4 + NADP+ <-> 12-oxo-c-LTB3 + H+ + NADPH  (peroxisome)
   Genes: DHRS4 or CBR1 or CBR3
   Evidence: PMID 8244977

53. MAR01230, EC 1.3.1.-
   12-keto-LTB4 + H+ + NADH -> 10,11-dihydro-12-oxo-LTB4 + NAD+  (peroxisome)
   Genes: PTGR1 or HSD17B12 or TECRL
   Evidence: PMID 9862787, 8244977

54. MAR01233, EC 1.1.1.184
   10,11-dihydro-12-oxo-LTB4 + H+ + NADPH -> 10,11-dihydro-LTB4 + NADP+  (peroxisome)
   Genes: DHRS4 or CBR1 or CBR3
   Evidence: PMID 9862787, 8244977

55. MAR01266, EC 6.2.1.3
   10,11-dihydro-LTB4-CoA + AMP + PPi <-> 10,11-dihydro-LTB4 + ATP + CoA  (peroxisome)
   Genes: ACSL4 or ACSBG1 or ACSL3 or ACSBG2 or SLC27A2 or ACSL1 or ACSL6 or ACSL5 or MEIKIN
   Evidence: PMID 9784915

56. MAR01282, EC 1.1.1.184
   10,11-dihydro-12-epi-LTB4 + NADP+ <-> 10,11-dihydro-12-oxo-LTB4 + H+ + NADPH  (peroxisome)
   Genes: DHRS4 or CBR1 or CBR3

57. MAR01106, EC 1.1.1.184
   leukotriene B4 + NAD+ -> 12-keto-LTB4 + H+ + NADH  (peroxisome)
   Genes: DHRS4 or CBR1 or CBR3
   Evidence: PMID 9862787, 11368003, 9799565 Closed in the default model.

58. MAR01116, EC 1.1.1.184
   12-oxo-10,11-dihydro-20-COOH-LTB4 + NADP+ <-> 12-oxo-20-carboxy-LTB4 + H+ + NADPH  (cytosol)
   Genes: DHRS4 or CBR1 or CBR3
   Evidence: PMID 8244977, 9862787

59. MAR01117, EC 1.1.1.184
   12-oxo-10,11-dihydro-20-COOH-LTB4 + NADP+ <-> 12-oxo-20-carboxy-LTB4 + H+ + NADPH  (endoplasmic reticulum)
   Genes: DHRS4 or CBR1 or CBR3
   Evidence: PMID 8244977, 9862787

60. MAR01127, EC 1.14.13.30
   H+ + leukotriene B4 + NADPH + O2 -> 20-OH-LTB4 + H2O + NADP+  (mitochondria)
   Genes: CYP4F11 or CYP4F22 or CYP4F2 or CYP4F8 or CYP4F3 Closed in the default model.

61. MAR01130, EC 1.1.1.1
   20-OH-LTB4 + NAD+ -> 20-oxo-LTB4 + H+ + NADH  (mitochondria)
   Genes: ADHFE1 or ADH6 or ADH1A or ADH7 or ADH1B or ADH5 or ADH4 or ADH1C
   Evidence: PMID 9862787, 11368003, 9799565 Closed in the default model.

62. MAR01128, EC 1.14.13.30
   H+ + leukotriene B4 + NADPH + O2 -> 20-OH-LTB4 + H2O + NADP+  (endoplasmic reticulum)
   Genes: CYP4F11 or CYP4F22 or CYP4F2 or CYP4F8 or CYP4F3 Closed in the default model.

63. MAR01131, EC 1.1.1.1
   20-OH-LTB4 + NAD+ -> 20-oxo-LTB4 + H+ + NADH  (endoplasmic reticulum)
   Genes: ADHFE1 or ADH6 or ADH1A or ADH7 or ADH1B or ADH5 or ADH4 or ADH1C
   Evidence: PMID 9862787, 11368003, 9799565 Closed in the default model.

64. MAR01138, EC 1.14.13.30
   20-OH-LTB4 + H+ + NADPH + O2 -> 20-dihydroxy-LTB4 + H2O + NADP+  (endoplasmic reticulum)
   Genes: CYP4F11 or CYP4F22 or CYP4F2 or CYP4F8 or CYP4F3
   Evidence: PMID 9799565, 9862787, 11368003 Closed in the default model.

65. MAR01136
   20-dihydroxy-LTB4 -> 20-oxo-LTB4 + H2O  (endoplasmic reticulum)
   Evidence: PMID 9799565, 9862787, 11368003 Closed in the default model.

66. MAR01140, EC 1.14.13.30
   20-dihydroxy-LTB4 + H+ + NADPH + O2 -> 20-trihydroxy-LTB4 + H2O + NADP+  (endoplasmic reticulum)
   Genes: CYP4F11 or CYP4F22 or CYP4F2 or CYP4F8 or CYP4F3
   Evidence: PMID 9799565, 9862787, 11368003 Closed in the default model.

67. MAR01134, EC 1.2.1.3
   20-COOH-LTB4 + 2 H+ + NADH -> 20-oxo-LTB4 + H2O + NAD+  (endoplasmic reticulum)
   Genes: ALDH3A2 or ALDH2 or ALDH1B1 or ALDH9A1 or ALDH7A1
   Evidence: PMID 9799565, 9862787, 11368003 Closed in the default model.

68. MAR01142
   20-COOH-LTB4 + H+ + H2O -> 20-trihydroxy-LTB4  (endoplasmic reticulum)
   Evidence: PMID 9799565, 9862787, 11368003 Closed in the default model.

69. MAR01146, EC 1.1.1.184
   5-oxo-6-trans-LTB4 + H+ + NADPH <-> 6-trans-LTB4 + NADP+  (cytosol)
   Genes: DHRS4 or CBR1 or CBR3
   Evidence: PMID 9694844

70. MAR01147, EC 1.1.1.184
   5-oxo-6-trans-LTB4 + H+ + NADPH <-> 6-trans-LTB4 + NADP+  (mitochondria)
   Genes: DHRS4 or CBR1 or CBR3
   Evidence: PMID 9694844

71. MAR01148, EC 1.1.1.184
   5-oxo-6-trans-LTB4 + H+ + NADPH <-> 6-trans-LTB4 + NADP+  (peroxisome)
   Genes: DHRS4 or CBR1 or CBR3
   Evidence: PMID 9694844

72. MAR01149
   5-oxo-6-trans-LTB4 + H+ + NADPH <-> 6,7-dihydro-5-oxo-LTB4 + NADP+  (cytosol)
   Genes: CYP3A43 or CYP2D6 or CYP3A5 or CYP2C18 or CYP2E1 or CYP2J2 or CYP19A1 or CYP1B1 or CYP2C9 or CYP2C8 or CYP1A1 or CYP1A2 or CYP4B1 or CYP2U1 or CYP3A4 or CYP3A7 or CYP2S1 or CYP4F11 or CYP4Z1 or CYP4F12 or CYP4X1 or CYP4F8 or CYP2B6 or CYP2F1 or CYP2A13 or CYP2A7 or CYP2A6 or CYP3A7-CYP3A51P

73. MAR01153, EC 1.14.14.1
   6,7-dihydro-5-oxo-LTB4 + H+ + NADPH <-> 6,7-dihydro-LTB4 + NADP+  (cytosol)
   Genes: CYP3A43 or CYP2D6 or CYP3A5 or CYP2C18 or CYP2E1 or CYP2J2 or CYP19A1 or CYP1B1 or CYP2C9 or CYP2C8 or CYP1A1 or CYP1A2 or CYP4B1 or CYP2U1 or CYP3A4 or CYP3A7 or CYP2C19 or CYP2S1 or CYP4F11 or CYP4Z1 or CYP4F12 or CYP4X1 or CYP4F8 or CYP2B6 or CYP2F1 or CYP2A13 or CYP2A7 or CYP2A6 or CYP3A7-CYP3A51P
   Evidence: PMID 9694844

74. MAR01157, EC 6.2.1.3
   5-oxo-12(R)-hydroxy-eicosa-(8E,10E,14Z)-trienoyl-CoA + AMP + PPi <-> 6,7-dihydro-5-oxo-LTB4 + ATP + CoA  (cytosol)
   Genes: ACSL4 or ACSBG1 or ACSL3 or ACSBG2 or SLC27A2 or ACSL1 or ACSL6 or ACSL5 or MEIKIN
   Evidence: PMID 9784915

75. MAR01150
   5-oxo-6-trans-LTB4 + H+ + NADPH <-> 6,7-dihydro-5-oxo-LTB4 + NADP+  (mitochondria)
   Genes: CYP3A43 or CYP2D6 or CYP3A5 or CYP2C18 or CYP2E1 or CYP2J2 or CYP19A1 or CYP1B1 or CYP2C9 or CYP2C8 or CYP1A1 or CYP1A2 or CYP4B1 or CYP2U1 or CYP3A4 or CYP3A7 or CYP2S1 or CYP4F11 or CYP4Z1 or CYP4F12 or CYP4X1 or CYP4F8 or CYP2B6 or CYP2F1 or CYP2A13 or CYP2A7 or CYP2A6 or CYP3A7-CYP3A51P

76. MAR01154, EC 1.14.14.1
   6,7-dihydro-5-oxo-LTB4 + H+ + NADPH <-> 6,7-dihydro-LTB4 + NADP+  (mitochondria)
   Genes: CYP3A43 or CYP2D6 or CYP3A5 or CYP2C18 or CYP2E1 or CYP2J2 or CYP19A1 or CYP1B1 or CYP2C9 or CYP2C8 or CYP1A1 or CYP1A2 or CYP4B1 or CYP2U1 or CYP3A4 or CYP3A7 or CYP2C19 or CYP2S1 or CYP4F11 or CYP4Z1 or CYP4F12 or CYP4X1 or CYP4F8 or CYP2B6 or CYP2F1 or CYP2A13 or CYP2A7 or CYP2A6 or CYP3A7-CYP3A51P
   Evidence: PMID 9694844

77. MAR01151
   5-oxo-6-trans-LTB4 + H+ + NADPH <-> 6,7-dihydro-5-oxo-LTB4 + NADP+  (endoplasmic reticulum)
   Genes: CYP3A43 or CYP2D6 or CYP3A5 or CYP2C18 or CYP2E1 or CYP2J2 or CYP19A1 or CYP1B1 or CYP2C9 or CYP2C8 or CYP1A1 or CYP1A2 or CYP4B1 or CYP2U1 or CYP3A4 or CYP3A7 or CYP2S1 or CYP4F11 or CYP4Z1 or CYP4F12 or CYP4X1 or CYP4F8 or CYP2B6 or CYP2F1 or CYP2A13 or CYP2A7 or CYP2A6 or CYP3A7-CYP3A51P

78. MAR01155, EC 1.14.14.1
   6,7-dihydro-5-oxo-LTB4 + H+ + NADPH <-> 6,7-dihydro-LTB4 + NADP+  (endoplasmic reticulum)
   Genes: CYP3A43 or CYP2D6 or CYP3A5 or CYP2C18 or CYP2E1 or CYP2J2 or CYP19A1 or CYP1B1 or CYP2C9 or CYP2C8 or CYP1A1 or CYP1A2 or CYP4B1 or CYP2U1 or CYP3A4 or CYP3A7 or CYP2C19 or CYP2S1 or CYP4F11 or CYP4Z1 or CYP4F12 or CYP4X1 or CYP4F8 or CYP2B6 or CYP2F1 or CYP2A13 or CYP2A7 or CYP2A6 or CYP3A7-CYP3A51P
   Evidence: PMID 9694844

79. MAR01152
   5-oxo-6-trans-LTB4 + H+ + NADPH <-> 6,7-dihydro-5-oxo-LTB4 + NADP+  (peroxisome)
   Genes: CYP3A43 or CYP2D6 or CYP3A5 or CYP2C18 or CYP2E1 or CYP2J2 or CYP19A1 or CYP1B1 or CYP2C9 or CYP2C8 or CYP1A1 or CYP1A2 or CYP4B1 or CYP2U1 or CYP3A4 or CYP3A7 or CYP2S1 or CYP4F11 or CYP4Z1 or CYP4F12 or CYP4X1 or CYP4F8 or CYP2B6 or CYP2F1 or CYP2A13 or CYP2A7 or CYP2A6 or CYP3A7-CYP3A51P

80. MAR01156, EC 1.14.14.1
   6,7-dihydro-5-oxo-LTB4 + H+ + NADPH <-> 6,7-dihydro-LTB4 + NADP+  (peroxisome)
   Genes: CYP3A43 or CYP2D6 or CYP3A5 or CYP2C18 or CYP2E1 or CYP2J2 or CYP19A1 or CYP1B1 or CYP2C9 or CYP2C8 or CYP1A1 or CYP1A2 or CYP4B1 or CYP2U1 or CYP3A4 or CYP3A7 or CYP2C19 or CYP2S1 or CYP4F11 or CYP4Z1 or CYP4F12 or CYP4X1 or CYP4F8 or CYP2B6 or CYP2F1 or CYP2A13 or CYP2A7 or CYP2A6 or CYP3A7-CYP3A51P
   Evidence: PMID 9694844

81. MAR01160, EC 6.2.1.3
   5-oxo-12(R)-hydroxy-eicosa-(8E,10E,14Z)-trienoyl-CoA + AMP + PPi <-> 6,7-dihydro-5-oxo-LTB4 + ATP + CoA  (peroxisome)
   Genes: ACSL4 or ACSBG1 or ACSL3 or ACSBG2 or SLC27A2 or ACSL1 or ACSL6 or ACSL5 or MEIKIN
   Evidence: PMID 9784915

82. MAR01158, EC 6.2.1.3
   5-oxo-12(R)-hydroxy-eicosa-(8E,10E,14Z)-trienoyl-CoA + AMP + PPi -> 6,7-dihydro-5-oxo-LTB4 + ATP + CoA  (mitochondria)
   Genes: ACSL4 or ACSBG1 or ACSL3 or ACSBG2 or SLC27A2 or ACSL1 or ACSL6 or ACSL5 or MEIKIN
   Evidence: PMID 9784915 Closed in the default model.

83. MAR01159, EC 6.2.1.3
   5-oxo-12(R)-hydroxy-eicosa-(8E,10E,14Z)-trienoyl-CoA + AMP + PPi -> 6,7-dihydro-5-oxo-LTB4 + ATP + CoA  (endoplasmic reticulum)
   Genes: ACSL4 or ACSBG1 or ACSL3 or ACSBG2 or SLC27A2 or ACSL1 or ACSL6 or ACSL5 or MEIKIN
   Evidence: PMID 9784915 Closed in the default model.